Pyrimidine metabolism in an organism or community that the file does not name
Subsystem of SRR9219865.asm1 (Gibbons-Lab/2021_microbiome_course_data), a genome-scale metabolic model of an organism or community that the file does not name. It holds 8 reactions and 7 genes.
The model file names no subsystems; reactions are grouped by the subsystem or pathway that their identifiers have in BiGG, VMH, KEGG or MetaCyc, so a group may be only a fragment of its pathway.

reaction | equation | compartment | EC | gene rule | PMID
DCTP deaminase | CTP + H2O + H+ => Ammonium + UTP | cytosol | 3.5.4.13 | k141_1142_25 | -
Nucleoside-triphosphatase (UTP) | H2O + UTP => H+ + Phosphate + UDP | cytosol | 3.1.3.2, 3.6.1.15, 3.6.1.39, 3.6.1.5 | k141_1262_1 | -
RNTR4_2 | Reduced FMN + UTP => DUTP + FMN C17H19N4O9P + H2O | cytosol | - | k141_1391_13 | -
Pyrimidine-nucleoside phosphorylase (cytosine) | Cytosine + Alpha-D-Ribose 1-phosphate <=> Cytidine + Phosphate | cytosol | 2.4.2.2 | k141_869_30 | -
ITP:cytidine 5'-phosphotransferase | Cytidine + ITP => CMP + H+ + IDP | cytosol | 2.7.1.48 | k141_1142_24 | -
Pyruvate kinase(5) | H+ + IDP + Phosphoenolpyruvate => ITP + Pyruvate | cytosol | 2.7.1.40 | k141_1383_20 or k141_590_164 | -
Uridine kinase (ITP:Uridine) | ITP + Uridine => H+ + IDP + UMP | cytosol | 2.7.1.48 | k141_1142_24 | -
RNTR3_2 | CTP + Reduced FMN => DCTP + FMN C17H19N4O9P + H2O | cytosol | - | k141_1391_13 | -